KBase model GCF_000815185.1: Synthesis and degradation of ketone bodies
Organism: Xanthomonas sacchari
3 reactions and 4 genes.
The model file names no subsystems; reactions are grouped by the subsystem or pathway that their identifiers have in BiGG, VMH, KEGG or MetaCyc, so a group may be only a fragment of its pathway.

reaction | equation | compartment | EC | gene rule | PMID
rxn00992_c0: (R)-3-Hydroxybutanoate:NAD+ oxidoreductase | NAD + (R)-3-Hydroxybutanoate ⇌ NADH + H+ + Acetoacetate | cytosol | 1.1.1.30 | SB85_RS02635 | -
rxn00290_c0: succinyl-CoA:acetoacetate CoA-transferase | Succinyl-CoA + Acetoacetate ⇌ Succinate + Acetoacetyl-CoA | cytosol | 2.8.3.5 | SB85_RS09545 or SB85_RS09550 | -
rxn00991_c0: (S)-3-hydroxy-3-methylglutaryl-CoA acetoacetate-lyase (acetyl-CoA-forming) | HMG-CoA ⇌ Acetyl-CoA + Acetoacetate | cytosol | 4.1.3.4 | SB85_RS01350 | -